Path2Models BMID000000142765: genome-scale metabolic model of Corynebacterium halotolerans YIM 70093 = DSM 44683
Generated automatically from KEGG and MetaCyc with the SuBliMinaL Toolbox for the Path2Models project (PMID 24180668). The file also holds 914 placeholder transport steps without genes, one for each metabolite, which are not listed.

The model has 884 reactions, 1771 metabolites and 543 genes. Metabolites by compartment: intracellular 870, extracellular 868, biomass 33.
The model assigns no subsystems; reactions are grouped by the KEGG pathway of their KEGG reaction, so a group may be only a fragment of its pathway. Arrows are two-way because the pipeline did not curate directions.

Subsystems (reactions, genes):
- Purine metabolism: 75, 67
- Fatty acid biosynthesis: 45, 9
- Pyrimidine metabolism: 44, 43
- Pyruvate metabolism: 33, 32
- Glycolysis / Gluconeogenesis: 31, 32
- Arginine and proline metabolism: 31, 22
- Carbon fixation pathways in prokaryotes: 29, 41
- Alanine, aspartate and glutamate metabolism: 29, 31
- Phenylalanine, tyrosine and tryptophan biosynthesis: 29, 24
- Citrate cycle (TCA cycle): 26, 20
- One carbon pool by folate: 26, 17
- Amino sugar and nucleotide sugar metabolism: 25, 24
- Cysteine and methionine metabolism: 25, 21
- Valine, leucine and isoleucine biosynthesis: 24, 13
- Starch and sucrose metabolism: 23, 21
- Aminoacyl-tRNA biosynthesis: 23, 26
- Methane metabolism: 22, 32
- Glycine, serine and threonine metabolism: 22, 29
- Folate biosynthesis: 21, 14
- Porphyrin and chlorophyll metabolism: 21, 19
- Pentose phosphate pathway: 20, 20
- Valine, leucine and isoleucine degradation: 19, 15
- Reactions with no subsystem: 19, 28
- Benzoate degradation: 19, 19
- Carbon fixation in photosynthetic organisms: 18, 16
- Propanoate metabolism: 18, 15
- Glyoxylate and dicarboxylate metabolism: 18, 24
- Terpenoid backbone biosynthesis: 18, 13
- Nitrogen metabolism: 18, 17
- Pantothenate and CoA biosynthesis: 17, 15
- Nicotinate and nicotinamide metabolism: 17, 10
- Lysine biosynthesis: 16, 15
- Phenylalanine metabolism: 16, 18
- Ubiquinone and other terpenoid-quinone biosynthesis: 15, 11
- Butanoate metabolism: 14, 21
- Peptidoglycan biosynthesis: 14, 10
- Fructose and mannose metabolism: 13, 9
- Glutathione metabolism: 13, 10
- Tyrosine metabolism: 13, 12
- Galactose metabolism: 12, 9
- Histidine metabolism: 12, 12
- Fatty acid degradation: 11, 5
- Cyanoamino acid metabolism: 11, 8
- Fluorobenzoate degradation: 11, 6
- Riboflavin metabolism: 11, 6
- Chlorocyclohexane and chlorobenzene degradation: 10, 6
- Selenocompound metabolism: 10, 10
- Xylene degradation: 10, 6
- Aminobenzoate degradation: 9, 10
- Glycerophospholipid metabolism: 9, 9
- Vitamin B6 metabolism: 9, 6
- Biosynthesis of unsaturated fatty acids: 8, 7
- Fatty acid elongation: 8, 5
- Sulfur metabolism: 8, 5
- Streptomycin biosynthesis: 8, 9
- Thiamine metabolism: 8, 7
- Inositol phosphate metabolism: 7, 5
- Pentose and glucuronate interconversions: 7, 7
- D-Glutamine and D-glutamate metabolism: 7, 9
- beta-Alanine metabolism: 7, 5
- Tryptophan metabolism: 6, 8
- Taurine and hypotaurine metabolism: 6, 9
- Toluene degradation: 6, 4
- Lipoic acid metabolism: 6, 3
- Lysine degradation: 5, 5
- Glycerolipid metabolism: 5, 5
- C5-Branched dibasic acid metabolism: 5, 7
- Dioxin degradation: 5, 2
- Biotin metabolism: 5, 5
- Polyketide sugar unit biosynthesis: 4, 4
- Synthesis and degradation of ketone bodies: 3, 5
- Glucosinolate biosynthesis: 3, 3
- Butirosin and neomycin biosynthesis: 3, 2
- Arachidonic acid metabolism: 3, 2
- Ascorbate and aldarate metabolism: 2, 3
- Geraniol degradation: 2, 3
- Novobiocin biosynthesis: 2, 3
- Isoquinoline alkaloid biosynthesis: 2, 2
- Tropane, piperidine and pyridine alkaloid biosynthesis: 2, 2
- Styrene degradation: 2, 1
- Caprolactam degradation: 2, 2
- D-Alanine metabolism: 2, 2
- Chloroalkane and chloroalkene degradation: 2, 1
- Limonene and pinene degradation: 2, 1
- Biosynthesis of siderophore group nonribosomal peptides: 1, 1
- Atrazine degradation: 1, 3
- Polycyclic aromatic hydrocarbon degradation: 1, 2
- Benzoxazinoid biosynthesis: 1, 1
- Biosynthesis of vancomycin group antibiotics: 1, 1
- Biosynthesis of type II polyketide products: 1, 1
- Tetracycline biosynthesis: 1, 2
- Aflatoxin biosynthesis: 1, 2
- Linoleic acid metabolism: 1, 1
- Zeatin biosynthesis: 1, 1
- Lipopolysaccharide biosynthesis: 1, 1
- N-Glycan biosynthesis: 1, 1
- Ethylbenzene degradation: 1, 1
- Phosphonate and phosphinate metabolism: 1, 2
- Phenylpropanoid biosynthesis: 1, 1
- Biosynthesis of ansamycins: 1, 1

Biomass reaction BIOMASS_REACTION: glycine + L-tyrosine zwitterion + L-aspartate(1-) + L-lysinium(1+) + L-threonine zwitterion + L-isoleucine zwitterion + L-leucine zwitterion + L-valine zwitterion + L-argininium(1+) + L-asparagine zwitterion + glutamate(1-) + L-glutamine zwitterion + L-proline + L-histidine zwitterion + L-alanine zwitterion + L-serine + L-cysteine zwitterion + L-methionine zwitterion + L-phenylalanine + L-tryptophan zwitterion + AMP + GMP(3-) + CMP + UMP(2-) + dAMP + dGMP(2-) + dCMP(2-) + dTMP + glycogen + ATP => ADP + phosphate + biomass